Glycerophospholipid metabolism in Enterococcus faecium E2883
Subsystem of AGORA2 Enterococcus faecium E2883, a genome-scale metabolic model of Enterococcus faecium E2883, version 2.01. It holds 112 reactions and 20 genes.

1. 14-methyl-hexa-decanoyl-ACP[acyl-carrier-protein] transferase (AIHPDCOATA), EC 2.3.1.180
   14-methyl-hexa-decanoyl-ACP + CoA ⇌ acyl carrier protein + fa12coa,Anteiso-C17:0 CoA Anteisoheptadecanoyl-CoA  (cytosol)
   Genes: OKK_RS08835

2. 2-methylbutanoyl-CoA[acyl-carrier-protein] transferase (2MBCOATA), EC 2.3.1.180
   2-methylbutanoyl-CoA(4-) + acyl carrier protein ⇌ 2-methylbutanoyl-ACP,2-methylbutyryl-ACP + CoA  (cytosol)
   Genes: OKK_RS08835

3. 12-methyl-tetra-decanoyl-ACP[acyl-carrier-protein] transferase (AIPDCOATA), EC 2.3.1.180
   12-methyl-tetra-decanoyl-ACP + CoA ⇌ acyl carrier protein + fa4coa,Anteiso-C15:0 CoA Anteisopentadecanoyl-CoA  (cytosol)
   Genes: OKK_RS08835

4. 2-methylpropionyl-CoA[acyl-carrier-protein] transferase (IBCOATA), EC 2.3.1.180
   acyl carrier protein + isobutyryl-CoA(4-) ⇌ 2-methylpropionyl-ACP,isobutyryl-ACP + CoA  (cytosol)
   Genes: OKK_RS08835

5. 14-methyl-pentadecanoyl-ACP[acyl-carrier-protein] transferase (IHDCOATA), EC 2.3.1.180
   14-methyl-pentadecanoyl-ACP + CoA ⇌ acyl carrier protein + fa6coa,Iso-C16:0 CoA Isohexadecanoyl-CoA  (cytosol)
   Genes: OKK_RS08835

6. 15-methyl-hexa-decanoyl-ACP[acyl-carrier-protein] transferase (IHPDCOATA), EC 2.3.1.180
   15-methyl-hexa-decanoyl-ACP + CoA ⇌ acyl carrier protein + fa11coa, Iso-C17:0 CoA Isoheptadecanoyl-CoA  (cytosol)
   Genes: OKK_RS08835

7. 13-methyl-tetra-decanoyl-ACP[acyl-carrier-protein] transferase (IPDCOATA), EC 2.3.1.180
   13-methyl-tetra-decanoyl-ACP + CoA ⇌ acyl carrier protein + fa3coa,Iso-C15:0 CoA Isopentadecanoyl-CoA  (cytosol)
   Genes: OKK_RS08835

8. 12-methyl-tridecanoyl-ACP[acyl-carrier-protein] transferase (ITDCOATA), EC 2.3.1.180
   12-methyl-tridecanoyl-ACP + CoA ⇌ acyl carrier protein + fa1coa,Iso-C14:0 CoA Isotetradecanoyl-CoA  (cytosol)
   Genes: OKK_RS08835

9. 3-methylbutanoyl-CoA[acyl-carrier-protein] transferase (IVCOATA), EC 2.3.1.180
   acyl carrier protein + Isovaleryl-CoA ⇌ 3-methylbutanoyl-ACP,isovaleryl-ACP + CoA  (cytosol)
   Genes: OKK_RS08835

10. hexadecanoyl-ACP[acyl-carrier-protein] transferase (PMTCOATA), EC 2.3.1.180
   CoA + Palmitoyl-ACP (n-C16:0ACP) ⇌ acyl carrier protein + Palmitoyl-CoA (n-C16:0CoA)  (cytosol)
   Genes: OKK_RS08835

11. stearyl-ACP[acyl-carrier-protein] transferase (STCOATA), EC 2.3.1.180
   CoA + Octadecanoyl-ACP (n-C18:0ACP) ⇌ acyl carrier protein + Stearoyl-CoA (n-C18:0CoA)  (cytosol)
   Genes: OKK_RS08835

12. tetradecanoyl-ACP[acyl-carrier-protein] transferase (TDCOATA), EC 2.3.1.180
   CoA + Myristoyl-ACP (n-C14:0ACP) ⇌ acyl carrier protein + Tetradecanoyl-CoA (n-C14:0CoA)  (cytosol)
   Genes: OKK_RS08835

13. myristoyl-1-acylglycerol-3-phosphate O-acyltransferase (ACOAAGPAT140), EC 2.3.1.51
   1-tetradecanoyl-sn-glycerol 3-phosphate + Tetradecanoyl-CoA (n-C14:0CoA) → CoA + 1,2-ditetradecanoyl-sn-glycerol 3-phosphate  (cytosol)
   Genes: OKK_RS15020

14. CDP-diacylglycerol synthetase (n-C14:0) (DASYN140), EC 2.7.7.41
   CTP + H+ + 1,2-ditetradecanoyl-sn-glycerol 3-phosphate → CDP-1,2-ditetradecanoylglycerol + Diphosphate  (cytosol)
   Genes: OKK_RS12305

15. Phosphatidylglycerol synthase (n-C14:0) (PGSA140), EC 2.7.8.5
   CDP-1,2-ditetradecanoylglycerol + Glycerol 3-phosphate → CMP + H+ + Phosphatidylglycerophosphate (ditetradecanoyl, n-C14:0)  (cytosol)
   Genes: OKK_RS06005 or OKK_RS18395

16. stearoyl-1-acylglycerol-3-phosphate O-acyltransferase (ACOAAGPAT180), EC 2.3.1.51
   1-octadecanoyl-sn-glycerol 3-phosphate + Stearoyl-CoA (n-C18:0CoA) → CoA + 1,2-dioctadecanoyl-sn-glycerol 3-phosphate  (cytosol)
   Genes: OKK_RS15020

17. CDP-diacylglycerol synthetase (n-C18:0) (DASYN180), EC 2.7.7.41
   CTP + H+ + 1,2-dioctadecanoyl-sn-glycerol 3-phosphate → CDP-1,2-dioctadecanoylglycerol + Diphosphate  (cytosol)
   Genes: OKK_RS12305

18. Phosphatidylglycerol synthase (n-C18:0) (PGSA180), EC 2.7.8.5
   CDP-1,2-dioctadecanoylglycerol + Glycerol 3-phosphate → CMP + H+ + Phosphatidylglycerophosphate (dioctadecanoyl, n-C18:0)  (cytosol)
   Genes: OKK_RS06005 or OKK_RS18395

19. phosphatidylglycerol phosphate phosphatase (n-C18:0) (PGPP180), EC 3.1.3.27
   H2O + Phosphatidylglycerophosphate (dioctadecanoyl, n-C18:0) → Phosphatidylglycerol (dioctadecanoyl, n-C18:0) + phosphate  (cytosol)

20. stearoyl-cardiolipin synthase (CLPNS180), EC 2.7.8.-
   2 Phosphatidylglycerol (dioctadecanoyl, n-C18:0) ⇌ cardiolipin (tetraoctadecanoyl, n-C18:0) + Glycerol  (cytosol)
   Genes: OKK_RS13510 or OKK_RS09415

21. myristoyl-cardiolipin synthase (CLPNS140), EC 2.7.8.-
   2 Phosphatidylglycerol (ditetradecanoyl, n-C14:0) ⇌ cardiolipin (tetratetradecanoyl, n-C14:0) + Glycerol  (cytosol)
   Genes: OKK_RS13510 or OKK_RS09415

22. palmitoyl-cardiolipin synthase (CLPNS160), EC 2.7.8.-
   2 Phosphatidylglycerol (dihexadecanoyl, n-C16:0) ⇌ cardiolipin (tetrahexadecanoyl, n-C16:0) + Glycerol  (cytosol)
   Genes: OKK_RS09415 or OKK_RS13510

23. anteisopentadecanoyl-cardiolipin synthase (CLPNSAI15), EC 2.7.8.-
   2 Phosphatidylglycerol (12-methyl-tetradecanoyl, anteiso-C15) ⇌ cardiolipin (12-methyl-tetradecanoyl, anteiso-C15) + Glycerol  (cytosol)
   Genes: OKK_RS09415 or OKK_RS13510

24. anteisoheptadecanoyl-cardiolipin synthase (CLPNSAI17), EC 2.7.8.-
   2 Phosphatidylglycerol (14-methyl-hexadecanoyl, anteiso-C17) ⇌ cardiolipin (14-methyl-hexadecanoyl, anteiso-C17) + Glycerol  (cytosol)
   Genes: OKK_RS09415 or OKK_RS13510

25. isotetradecanoyl-cardiolipin synthase (CLPNSI14), EC 2.7.8.-
   2 Phosphatidylglycerol (12-methyltridecanoyl, iso-C14) ⇌ cardiolipin (12-methyl-tridecanoyl, iso-C14) + Glycerol  (cytosol)
   Genes: OKK_RS09415 or OKK_RS13510

26. isopentadecanoyl-cardiolipin synthase (CLPNSI15), EC 2.7.8.-
   2 Phosphatidylglycerol (13-methyltetradecanoyl, iso-C15) ⇌ cardiolipin (13-methyl-tetradecanoyl, iso-C15) + Glycerol  (cytosol)
   Genes: OKK_RS09415 or OKK_RS13510

27. isohexadecanoyl-cardiolipin synthase (CLPNSI16), EC 2.7.8.-
   2 Phosphatidylglycerol (14-methylpentadecanoyl, iso-C16) ⇌ cardiolipin (14-methyl-pentadecanoyl, iso-C16) + Glycerol  (cytosol)
   Genes: OKK_RS09415 or OKK_RS13510

28. isoheptadecanoyl-cardiolipin synthase (CLPNSI17), EC 2.7.8.-
   2 Phosphatidylglycerol (15-methyl-hexadecanoyl, iso-C17) ⇌ cardiolipin (15-methyl-hexadecanoyl, iso-C17) + Glycerol  (cytosol)
   Genes: OKK_RS13510 or OKK_RS09415

29. Glycerol dehydrogenase (GLYCDx), EC 1.1.1.6
   Glycerol + NAD+ → glycerone + H+ + NADH  (cytosol)
   Genes: OKK_RS11495 or OKK_RS15750 or OKK_RS11500

30. Glycerol Kinase (GLYK), EC 2.7.1.30
   ATP + Glycerol → ADP + Glycerol 3-phosphate + H+  (cytosol)
   Genes: OKK_RS05985

31. glycerol-3-phosphate acyltransferase (C12:0) (G3PAT120), EC 2.3.1.15
   Dodecanoyl-ACP (n-C12:0ACP) + Glycerol 3-phosphate → 1-acyl-sn-glycerol 3-phosphate(2-) + acyl carrier protein  (cytosol)
   Genes: OKK_RS09760 and OKK_RS17085

32. 1-tetradecanoyl-sn-glycerol 3-phosphate O-acyltransferase (n-C12:0) (AGPAT120), EC 2.3.1.51
   1-acyl-sn-glycerol 3-phosphate(2-) + Dodecanoyl-ACP (n-C12:0ACP) → acyl carrier protein + 1,2-didodecanoyl-sn-glycerol 3-phosphate  (cytosol)
   Genes: OKK_RS15020

33. CDP-diacylglycerol synthetase (n-C12:0) (DASYN120), EC 2.7.7.41
   CTP + H+ + 1,2-didodecanoyl-sn-glycerol 3-phosphate → CDP-1,2-didodecanoylglycerol + Diphosphate  (cytosol)
   Genes: OKK_RS12305

34. Phosphatidylglycerol synthase (n-C12:0) (PGSA120), EC 2.7.8.5
   CDP-1,2-didodecanoylglycerol + Glycerol 3-phosphate → CMP + H+ + Phosphatidylglycerophosphate (didodecanoyl, n-C12:0)  (cytosol)
   Genes: OKK_RS18395 or OKK_RS06005

35. glycerol-3-phosphate acyltransferase (C14:0) (G3PAT140), EC 2.3.1.15
   Glycerol 3-phosphate + Myristoyl-ACP (n-C14:0ACP) → 1-tetradecanoyl-sn-glycerol 3-phosphate + acyl carrier protein  (cytosol)
   Genes: OKK_RS17085 and OKK_RS09760

36. 1-tetradecanoyl-sn-glycerol 3-phosphate O-acyltransferase (n-C14:0) (AGPAT140), EC 2.3.1.51
   1-tetradecanoyl-sn-glycerol 3-phosphate + Myristoyl-ACP (n-C14:0ACP) → acyl carrier protein + 1,2-ditetradecanoyl-sn-glycerol 3-phosphate  (cytosol)
   Genes: OKK_RS15020

37. glycerol-3-phosphate acyltransferase (C14:1) (G3PAT141), EC 2.3.1.15
   Glycerol 3-phosphate + cis-tetradec-7-enoyl-[acyl-carrier protein] (n-C14:1) → 1-tetradec-7-enoyl-sn-glycerol 3-phosphate + acyl carrier protein  (cytosol)
   Genes: OKK_RS09760 and OKK_RS17085

38. 1-tetradec-7-enoyl-sn-glycerol 3-phosphate O-acyltransferase (n-C14:1) (AGPAT141), EC 2.3.1.51
   1-tetradec-7-enoyl-sn-glycerol 3-phosphate + cis-tetradec-7-enoyl-[acyl-carrier protein] (n-C14:1) → acyl carrier protein + 1,2-ditetradec-7-enoyl-sn-glycerol 3-phosphate  (cytosol)
   Genes: OKK_RS15020

39. CDP-diacylglycerol synthetase (n-C14:1) (DASYN141), EC 2.7.7.41
   CTP + H+ + 1,2-ditetradec-7-enoyl-sn-glycerol 3-phosphate → CDP-1,2-ditetradec-7-enoylglycerol + Diphosphate  (cytosol)
   Genes: OKK_RS12305

40. Phosphatidylglycerol synthase (n-C14:1) (PGSA141), EC 2.7.8.5
   CDP-1,2-ditetradec-7-enoylglycerol + Glycerol 3-phosphate → CMP + H+ + Phosphatidylglycerophosphate (ditetradec-7-enoyl, n-C14:1)  (cytosol)
   Genes: OKK_RS18395 or OKK_RS06005

41. glycerol-3-phosphate acyltransferase (C16:0) (G3PAT160), EC 2.3.1.15
   Glycerol 3-phosphate + Palmitoyl-ACP (n-C16:0ACP) → 1-hexadecanoyl-sn-glycerol 3-phosphate + acyl carrier protein  (cytosol)
   Genes: OKK_RS09760 and OKK_RS17085

42. palmitoyl-1-acylglycerol-3-phosphate O-acyltransferase (ACOAAGPAT160), EC 2.3.1.51
   1-hexadecanoyl-sn-glycerol 3-phosphate + Palmitoyl-CoA (n-C16:0CoA) → CoA + 1,2-dihexadecanoyl-sn-glycerol 3-phosphate  (cytosol)
   Genes: OKK_RS15020

43. CDP-diacylglycerol synthetase (n-C16:0) (DASYN160), EC 2.7.7.41
   CTP + H+ + 1,2-dihexadecanoyl-sn-glycerol 3-phosphate → CDP-1,2-dihexadecanoylglycerol + Diphosphate  (cytosol)
   Genes: OKK_RS12305

44. Phosphatidylglycerol synthase (n-C16:0) (PGSA160), EC 2.7.8.5
   CDP-1,2-dihexadecanoylglycerol + Glycerol 3-phosphate → CMP + H+ + Phosphatidylglycerophosphate (dihexadecanoyl, n-C16:0)  (cytosol)
   Genes: OKK_RS18395 or OKK_RS06005

45. 1-hexadecanoyl-sn-glycerol 3-phosphate O-acyltransferase (n-C16:0) (AGPAT160), EC 2.3.1.51
   1-hexadecanoyl-sn-glycerol 3-phosphate + Palmitoyl-ACP (n-C16:0ACP) → acyl carrier protein + 1,2-dihexadecanoyl-sn-glycerol 3-phosphate  (cytosol)
   Genes: OKK_RS15020

46. glycerol-3-phosphate acyltransferase (C16:1) (G3PAT161), EC 2.3.1.15
   Glycerol 3-phosphate + cis-hexadec-9-enoyl-[acyl-carrier protein] (n-C16:1) → 1-hexadec-9-enoyl-sn-glycerol 3-phosphate + acyl carrier protein  (cytosol)
   Genes: OKK_RS09760 and OKK_RS17085

47. 1-hexadec-7-enoyl-sn-glycerol 3-phosphate O-acyltransferase (n-C16:1) (AGPAT161), EC 2.3.1.51
   1-hexadec-9-enoyl-sn-glycerol 3-phosphate + cis-hexadec-9-enoyl-[acyl-carrier protein] (n-C16:1) → acyl carrier protein + 1,2-dihexadec-9-enoyl-sn-glycerol 3-phosphate  (cytosol)
   Genes: OKK_RS15020

48. CDP-diacylglycerol synthetase (n-C16:1) (DASYN161), EC 2.7.7.41
   CTP + H+ + 1,2-dihexadec-9-enoyl-sn-glycerol 3-phosphate → CDP-1,2-dihexadec-9-enoylglycerol + Diphosphate  (cytosol)
   Genes: OKK_RS12305

49. Phosphatidylglycerol synthase (n-C16:1) (PGSA161), EC 2.7.8.5
   CDP-1,2-dihexadec-9-enoylglycerol + Glycerol 3-phosphate → CMP + H+ + Phosphatidylglycerophosphate (dihexadec-9-enoyl, n-C16:1)  (cytosol)
   Genes: OKK_RS18395 or OKK_RS06005

50. glycerol-3-phosphate acyltransferase (C18:0) (G3PAT180), EC 2.3.1.15
   Glycerol 3-phosphate + Octadecanoyl-ACP (n-C18:0ACP) → 1-octadecanoyl-sn-glycerol 3-phosphate + acyl carrier protein  (cytosol)
   Genes: OKK_RS17085 and OKK_RS09760

51. 1-octadecanoyl-sn-glycerol 3-phosphate O-acyltransferase (n-C18:0) (AGPAT180), EC 2.3.1.51
   1-octadecanoyl-sn-glycerol 3-phosphate + Octadecanoyl-ACP (n-C18:0ACP) → acyl carrier protein + 1,2-dioctadecanoyl-sn-glycerol 3-phosphate  (cytosol)
   Genes: OKK_RS15020

52. glycerol-3-phosphate acyltransferase (C18:1) (G3PAT181), EC 2.3.1.15
   Glycerol 3-phosphate + cis-octadec-11-enoyl-[acyl-carrier protein] (n-C18:1) → 1-octadec-11-enoyl-sn-glycerol 3-phosphate + acyl carrier protein  (cytosol)
   Genes: OKK_RS09760 and OKK_RS17085

53. 1-octadec-7-enoyl-sn-glycerol 3-phosphate O-acyltransferase (n-C18:1) (AGPAT181), EC 2.3.1.51
   1-octadec-11-enoyl-sn-glycerol 3-phosphate + cis-octadec-11-enoyl-[acyl-carrier protein] (n-C18:1) → acyl carrier protein + 1,2-dioctadec-11-enoyl-sn-glycerol 3-phosphate  (cytosol)
   Genes: OKK_RS15020

54. CDP-diacylglycerol synthetase (n-C18:1) (DASYN181), EC 2.7.7.41
   CTP + H+ + 1,2-dioctadec-11-enoyl-sn-glycerol 3-phosphate → CDP-1,2-dioctadec-11-enoylglycerol + Diphosphate  (cytosol)
   Genes: OKK_RS12305

55. Phosphatidylglycerol synthase (n-C18:1) (PGSA181), EC 2.7.8.5
   CDP-1,2-dioctadec-11-enoylglycerol + Glycerol 3-phosphate → CMP + H+ + Phosphatidylglycerophosphate (dioctadec-11-enoyl, n-C18:1)  (cytosol)
   Genes: OKK_RS18395 or OKK_RS06005

56. anteisopentadecanoyl-glycerol-3-phosphate O-acyltransferase (G3PATAI15), EC 2.3.1.15
   fa4coa,Anteiso-C15:0 CoA Anteisopentadecanoyl-CoA + Glycerol 3-phosphate + H+ → 1-anteisopentadecanoyl-sn-glycerol 3-phosphate (12-methyl-tetradecanoyl, anteiso-C15) + CoA  (cytosol)
   Genes: OKK_RS17085 and OKK_RS09760

57. anteisopentadecanoyl-1-acylglycerol-3-phosphate O-acyltransferase (ACOAAGPATAI15), EC 2.3.1.51
   1-anteisopentadecanoyl-sn-glycerol 3-phosphate (12-methyl-tetradecanoyl, anteiso-C15) + fa4coa,Anteiso-C15:0 CoA Anteisopentadecanoyl-CoA → CoA + H+ + 1,2-dianteisopentadecanoyl-sn-glycerol 3-phosphate (12-methyl-tetradecanoyl, anteiso-C15)  (cytosol)
   Genes: OKK_RS15020

58. anteisopentadecanoyl-phosphatidate cytidylyltransferase (DASYNAI15), EC 2.7.7.41
   CTP + H+ + 1,2-dianteisopentadecanoyl-sn-glycerol 3-phosphate (12-methyl-tetradecanoyl, anteiso-C15) → CDP-1,2-dianteisopentadecanoylglycerol (12-methyl-tetradecanoyl, anteiso-C15) + Diphosphate  (cytosol)
   Genes: OKK_RS12305

59. anteisopentadecanoyl-CDPdiacylglycerolsn-glycerol-3-phosphate 3-phosphatidyltransferase (PGSAAI15), EC 2.7.8.5
   CDP-1,2-dianteisopentadecanoylglycerol (12-methyl-tetradecanoyl, anteiso-C15) + Glycerol 3-phosphate → CMP + H+ + Phosphatidylglycerophosphate (12-methyl-tetradecanoyl, anteiso-C15)  (cytosol)
   Genes: OKK_RS06005 or OKK_RS18395

60. anteisoheptadecanoyl-glycerol-3-phosphate O-acyltransferase (G3PATAI17), EC 2.3.1.15
   fa12coa,Anteiso-C17:0 CoA Anteisoheptadecanoyl-CoA + Glycerol 3-phosphate → 1-anteisoheptadecanoyl-sn-glycerol 3-phosphate (14-methyl-hexadecanoyl, anteiso-C17) + CoA  (cytosol)
   Genes: OKK_RS09760 and OKK_RS17085

61. anteisoheptadecanoyl-1-acylglycerol-3-phosphate O-acyltransferase (ACOAAGPATAI17), EC 2.3.1.51
   1-anteisoheptadecanoyl-sn-glycerol 3-phosphate (14-methyl-hexadecanoyl, anteiso-C17) + fa12coa,Anteiso-C17:0 CoA Anteisoheptadecanoyl-CoA → CoA + 1,2-dianteisoheptadecanoyl-sn-glycerol 3-phosphate (14-methyl-hexadecanoyl, anteiso-C17)  (cytosol)
   Genes: OKK_RS15020

62. anteisoheptadecanoyl-phosphatidate cytidylyltransferase (DASYNAI17), EC 2.7.7.41
   CTP + H+ + 1,2-dianteisoheptadecanoyl-sn-glycerol 3-phosphate (14-methyl-hexadecanoyl, anteiso-C17) → CDP-1,2-dianteisoheptadecanoylglycerol (14-methyl-hexadecanoyl, anteiso-C17) + Diphosphate  (cytosol)
   Genes: OKK_RS12305

63. anteisoheptadecanoyl-CDPdiacylglycerolsn-glycerol-3-phosphate 3-phosphatidyltransferase (PGSAAI17), EC 2.7.8.5
   CDP-1,2-dianteisoheptadecanoylglycerol (14-methyl-hexadecanoyl, anteiso-C17) + Glycerol 3-phosphate → CMP + H+ + Phosphatidylglycerophosphate (14-methyl-hexadecanoyl, anteiso-C17)  (cytosol)
   Genes: OKK_RS18395 or OKK_RS06005

64. anteisoheptadecanoyl-Phosphatidylglycerophosphate phosphohydrolase (PGPPAI17), EC 3.1.3.27
   H2O + Phosphatidylglycerophosphate (14-methyl-hexadecanoyl, anteiso-C17) → Phosphatidylglycerol (14-methyl-hexadecanoyl, anteiso-C17) + phosphate  (cytosol)

65. anteisoheptadecanoyl-CDPdiacylglycerol-serine O-phosphatidyltransferase (PSSAAI17), EC 2.7.8.8
   CDP-1,2-dianteisoheptadecanoylglycerol (14-methyl-hexadecanoyl, anteiso-C17) + L-serine → CMP + H+ + Phosphatidylserine (14-methyl-hexadecanoyl, anteiso-C17)  (cytosol)

66. anteisoheptadecanoyl-phosphatidylserine decarboxylase (PSDAI17), EC 4.1.1.65
   H+ + Phosphatidylserine (14-methyl-hexadecanoyl, anteiso-C17) → CO2 + Phosphatidylethanolamine (14-methyl-hexadecanoyl, anteiso-C17)  (cytosol)

67. anteisoheptadecanoyl-phosphatidic acid phosphatase (PAAI17P), EC 3.1.3.4
   H2O + 1,2-dianteisoheptadecanoyl-sn-glycerol 3-phosphate (14-methyl-hexadecanoyl, anteiso-C17) → 1,2-Dianteisoheptadecanoyl-sn-glycerol + phosphate  (cytosol)

68. anteisoheptadecanoyl-UDP-glucosyltransferase (monoglucosyl) (AIHDUDPMG)
   1,2-Dianteisoheptadecanoyl-sn-glycerol + UDPglucose ⇌ H+ + Monoglucosyl-1,2 dianteisoheptadecanoylglycerol + UDP  (cytosol)

69. anteisoheptadecanoyl-UDP-glucosyltransferase (diglucosyl) (AIHDUPDG)
   Monoglucosyl-1,2 dianteisoheptadecanoylglycerol + UDPglucose ⇌ Diglucosyl-1,2 dianteisoheptadecanoylglycerol + H+ + UDP  (cytosol)

70. anteisoheptadecanoyl-Diacylglycerol kinase (IAHDGK), EC 2.7.1.107
   1,2-Dianteisoheptadecanoyl-sn-glycerol + ATP → ADP + H+ + 1,2-dianteisoheptadecanoyl-sn-glycerol 3-phosphate (14-methyl-hexadecanoyl, anteiso-C17)  (cytosol)
   Genes: OKK_RS13280

71. isotetradecanoyl-glycerol-3-phosphate O-acyltransferase (G3PATI14), EC 2.3.1.15
   Glycerol 3-phosphate + H+ + fa1coa,Iso-C14:0 CoA Isotetradecanoyl-CoA → 1-isotetradecanoyl-sn-glycerol 3-phosphate (12-methyl-tridecanoyl, iso-C14) + CoA  (cytosol)
   Genes: OKK_RS09760 and OKK_RS17085

72. isotetradecanoyl-1-acylglycerol-3-phosphate O-acyltransferase (ACOAAGPATI14), EC 2.3.1.51
   1-isotetradecanoyl-sn-glycerol 3-phosphate (12-methyl-tridecanoyl, iso-C14) + fa1coa,Iso-C14:0 CoA Isotetradecanoyl-CoA → CoA + H+ + 1,2-diisotetradecanoyl-sn-glycerol 3-phosphate (12-methyl-tridecanoyl, iso-C14)  (cytosol)
   Genes: OKK_RS15020

73. isotetradecanoyl-phosphatidate cytidylyltransferase (DASYNI14), EC 2.7.7.41
   CTP + H+ + 1,2-diisotetradecanoyl-sn-glycerol 3-phosphate (12-methyl-tridecanoyl, iso-C14) → CDP-1,2-diisotetradecanoylglycerol (12-methyl-tridecanoyl, iso-C14) + Diphosphate  (cytosol)
   Genes: OKK_RS12305

74. isotetradecanoyl-CDPdiacylglycerolsn-glycerol-3-phosphate 3-phosphatidyltransferase (PGSAI14), EC 2.7.8.5
   CDP-1,2-diisotetradecanoylglycerol (12-methyl-tridecanoyl, iso-C14) + Glycerol 3-phosphate → CMP + H+ + Phosphatidylglycerophosphate (12-methyltridecanoyl, iso-C14)  (cytosol)
   Genes: OKK_RS18395 or OKK_RS06005

75. isopentadecanoyl-glycerol-3-phosphate O-acyltransferase (G3PATI15), EC 2.3.1.15
   Glycerol 3-phosphate + H+ + fa3coa,Iso-C15:0 CoA Isopentadecanoyl-CoA → 1-isopentadecanoyl-sn-glycerol 3-phosphate (13-methyl-tetradecanoyl, iso-C15) + CoA  (cytosol)
   Genes: OKK_RS09760 and OKK_RS17085

76. isopentadecanoyl-1-acylglycerol-3-phosphate O-acyltransferase (ACOAAGPATI15), EC 2.3.1.51
   1-isopentadecanoyl-sn-glycerol 3-phosphate (13-methyl-tetradecanoyl, iso-C15) + fa3coa,Iso-C15:0 CoA Isopentadecanoyl-CoA → CoA + H+ + 1,2-diisopentadecanoyl-sn-glycerol 3-phosphate (13-methyl-tetradecanoyl, iso-C15)  (cytosol)
   Genes: OKK_RS15020

77. isopentadecanoyl-phosphatidate cytidylyltransferase (DASYNI15), EC 2.7.7.41
   CTP + H+ + 1,2-diisopentadecanoyl-sn-glycerol 3-phosphate (13-methyl-tetradecanoyl, iso-C15) → CDP-1,2-diisopentadecanoylglycerol (13-methyl-tetradecanoyl, iso-C15) + Diphosphate  (cytosol)
   Genes: OKK_RS12305

78. isopentadecanoyl-CDPdiacylglycerolsn-glycerol-3-phosphate 3-phosphatidyltransferase (PGSAI15), EC 2.7.8.5
   CDP-1,2-diisopentadecanoylglycerol (13-methyl-tetradecanoyl, iso-C15) + Glycerol 3-phosphate → CMP + H+ + Phosphatidylglycerophosphate (13-methyltetradecanoyl, iso-C15)  (cytosol)
   Genes: OKK_RS18395 or OKK_RS06005

79. isohexadecanoyl-glycerol-3-phosphate O-acyltransferase (G3PATI16), EC 2.3.1.15
   Glycerol 3-phosphate + H+ + fa6coa,Iso-C16:0 CoA Isohexadecanoyl-CoA → 1-isohexadecanoyl-sn-glycerol 3-phosphate (14-methyl-pentadecanoyl, iso-C16) + CoA  (cytosol)
   Genes: OKK_RS09760 and OKK_RS17085

80. isohexadecanoyl-1-acylglycerol-3-phosphate O-acyltransferase (ACOAAGPATI16), EC 2.3.1.51
   1-isohexadecanoyl-sn-glycerol 3-phosphate (14-methyl-pentadecanoyl, iso-C16) + fa6coa,Iso-C16:0 CoA Isohexadecanoyl-CoA → CoA + H+ + 1,2-diisohexadecanoyl-sn-glycerol 3-phosphate (14-methyl-pentadecanoyl, iso-C16)  (cytosol)
   Genes: OKK_RS15020

81. isohexadecanoyl-phosphatidate cytidylyltransferase (DASYNI16), EC 2.7.7.41
   CTP + H+ + 1,2-diisohexadecanoyl-sn-glycerol 3-phosphate (14-methyl-pentadecanoyl, iso-C16) → CDP-1,2-diisohexadecanoylglycerol (14-methyl-pentadecanoyl, iso-C16) + Diphosphate  (cytosol)
   Genes: OKK_RS12305

82. isohexadecanoyl-CDPdiacylglycerolsn-glycerol-3-phosphate 3-phosphatidyltransferase (PGSAI16), EC 2.7.8.5
   CDP-1,2-diisohexadecanoylglycerol (14-methyl-pentadecanoyl, iso-C16) + Glycerol 3-phosphate → CMP + H+ + Phosphatidylglycerophosphate (14-methylpentadecanoyl, iso-C16)  (cytosol)
   Genes: OKK_RS06005 or OKK_RS18395

83. isoheptadecanoyl-glycerol-3-phosphate O-acyltransferase (G3PATI17), EC 2.3.1.15
   Glycerol 3-phosphate + fa11coa, Iso-C17:0 CoA Isoheptadecanoyl-CoA → 1-isoheptadecanoyl-sn-glycerol 3-phosphate (15-methyl-hexadecanoyl, iso-C17) + CoA  (cytosol)
   Genes: OKK_RS09760 and OKK_RS17085

84. isoheptadecanoyl-1-acylglycerol-3-phosphate O-acyltransferase (ACOAAGPATI17), EC 2.3.1.51
   1-isoheptadecanoyl-sn-glycerol 3-phosphate (15-methyl-hexadecanoyl, iso-C17) + fa11coa, Iso-C17:0 CoA Isoheptadecanoyl-CoA → CoA + 1,2-diisoheptadecanoyl-sn-glycerol 3-phosphate (15-methyl-hexadecanoyl, iso-C17)  (cytosol)
   Genes: OKK_RS15020

85. isoheptadecanoyl-phosphatidate cytidylyltransferase (DASYNI17), EC 2.7.7.41
   CTP + H+ + 1,2-diisoheptadecanoyl-sn-glycerol 3-phosphate (15-methyl-hexadecanoyl, iso-C17) → CDP-1,2-diisoheptadecanoylglycerol (15-methyl-hexadecanoyl, iso-C17) + Diphosphate  (cytosol)
   Genes: OKK_RS12305

86. isoheptadecanoyl-CDPdiacylglycerolsn-glycerol-3-phosphate 3-phosphatidyltransferase (PGSAI17), EC 2.7.8.5
   CDP-1,2-diisoheptadecanoylglycerol (15-methyl-hexadecanoyl, iso-C17) + Glycerol 3-phosphate → CMP + H+ + Phosphatidylglycerophosphate (15-methyl-hexadecanoyl, iso-C17)  (cytosol)
   Genes: OKK_RS18395 or OKK_RS06005

87. isoheptadecanoyl-Phosphatidylglycerophosphate phosphohydrolase (PGPPI17), EC 3.1.3.27
   H2O + Phosphatidylglycerophosphate (15-methyl-hexadecanoyl, iso-C17) → Phosphatidylglycerol (15-methyl-hexadecanoyl, iso-C17) + phosphate  (cytosol)

88. isoheptadecanoyl-CDPdiacylglycerol-serine O-phosphatidyltransferase (PSSAI17), EC 2.7.8.8
   CDP-1,2-diisoheptadecanoylglycerol (15-methyl-hexadecanoyl, iso-C17) + L-serine → CMP + H+ + Phosphatidylserine (15-methyl-hexadecanoyl, iso-C17)  (cytosol)

89. isoheptadecanoyl-phosphatidylserine decarboxylase (PSDI17), EC 4.1.1.65
   H+ + Phosphatidylserine (15-methyl-hexadecanoyl, iso-C17) → CO2 + Phosphatidylethanolamine (15-methyl-hexadecanoyl, iso-C17)  (cytosol)

90. isoheptadecanoyl-phosphatidic acid phosphatase (PAI17P), EC 3.1.3.4
   H2O + 1,2-diisoheptadecanoyl-sn-glycerol 3-phosphate (15-methyl-hexadecanoyl, iso-C17) → 1,2-Diisoheptadecanoyl-sn-glycerol + phosphate  (cytosol)

91. isoheptadecanoyl-Diacylglycerol kinase (IHDGK), EC 2.7.1.107
   1,2-Diisoheptadecanoyl-sn-glycerol + ATP → ADP + H+ + 1,2-diisoheptadecanoyl-sn-glycerol 3-phosphate (15-methyl-hexadecanoyl, iso-C17)  (cytosol)
   Genes: OKK_RS13280

92. glycerol-3-phosphate cytidylyltransferase (G3PCT), EC 2.7.7.39
   CTP + Glycerol 3-phosphate + H+ → CDPglycerol + Diphosphate  (cytosol)

93. Glycerol-3-Phosphate Dehydrogenase (NAD) (G3PD1), EC 1.1.1.94
   Glycerol 3-phosphate + NAD+ ⇌ Dihydroxyacetone phosphate + H+ + NADH  (cytosol)
   Genes: OKK_RS13435 or OKK_RS15900

94. glycerol-3-phosphate dehydrogenase (NADP) (G3PD2), EC 1.1.1.94
   Glycerol 3-phosphate + NADP+ → Dihydroxyacetone phosphate + H+ + NADPH  (cytosol)
   Genes: OKK_RS13435 or OKK_RS15900

95. glycerol 3 phosphate oxidase (G3PO), EC 1.1.3.21
   Glycerol 3-phosphate + O2 → Dihydroxyacetone phosphate + Hydrogen peroxide  (cytosol)
   Genes: OKK_RS05990

96. Phosphatidylserine syntase (n-C18:0) (PSSA180), EC 2.7.8.8
   CDP-1,2-dioctadecanoylglycerol + L-serine → CMP + H+ + phosphatidylserine (dioctadecanoyl, n-C18:0)  (cytosol)

97. Phosphatidylserine decarboxylase (n-C18:0) (PSD180), EC 4.1.1.65
   H+ + phosphatidylserine (dioctadecanoyl, n-C18:0) → CO2 + phosphatidylethanolamine (dioctadecanoyl, n-C18:0)  (cytosol)

98. apolipoprotein N acyl transferase (APAT), EC 2.3.1.-
   Acetyl-CoA + H2O + 2,3,4,5-Tetrahydrodipicolinate ⇌ N Acetyl L 2 amino 6 oxopimelate + CoA  (cytosol)
   Genes: 1138922.3.145.peg

99. diacylglycerol kinase (n-C12:0) (DAGK120), EC 2.7.1.107
   1,2-Diacyl-sn-glycerol (didodecanoyl, n-C12:0) + ATP → ADP + H+ + 1,2-didodecanoyl-sn-glycerol 3-phosphate  (cytosol)
   Genes: OKK_RS13280

100. diacylglycerol kinase (n-C14:0) (DAGK140), EC 2.7.1.107
   1,2-Diacyl-sn-glycerol (ditetradecanoyl, n-C14:0) + ATP → ADP + H+ + 1,2-ditetradecanoyl-sn-glycerol 3-phosphate  (cytosol)
   Genes: OKK_RS13280

101. diacylglycerol kinase (n-C14:1) (DAGK141), EC 2.7.1.107
   1,2-Diacyl-sn-glycerol (ditetradec-7-enoyl, n-C14:1) + ATP → ADP + H+ + 1,2-ditetradec-7-enoyl-sn-glycerol 3-phosphate  (cytosol)
   Genes: OKK_RS13280

102. diacylglycerol kinase (n-C16:0) (DAGK160), EC 2.7.1.107
   1,2-Diacyl-sn-glycerol (dihexadecanoyl, n-C16:0) + ATP → ADP + H+ + 1,2-dihexadecanoyl-sn-glycerol 3-phosphate  (cytosol)
   Genes: OKK_RS13280

103. diacylglycerol kinase (n-C16:1) (DAGK161), EC 2.7.1.107
   1,2-Diacyl-sn-glycerol (dihexadec-9-enoyl, n-C16:1) + ATP → ADP + H+ + 1,2-dihexadec-9-enoyl-sn-glycerol 3-phosphate  (cytosol)
   Genes: OKK_RS13280

104. diacylglycerol kinase (n-C18:0) (DAGK180), EC 2.7.1.107
   1,2-Diacyl-sn-glycerol (dioctadecanoyl, n-C18:0) + ATP → ADP + H+ + 1,2-dioctadecanoyl-sn-glycerol 3-phosphate  (cytosol)
   Genes: OKK_RS13280

105. diacylglycerol kinase (n-C18:1) (DAGK181), EC 2.7.1.107
   1,2-Diacyl-sn-glycerol (dioctadec-11-enoyl, n-C18:1) + ATP → ADP + H+ + 1,2-dioctadec-11-enoyl-sn-glycerol 3-phosphate  (cytosol)
   Genes: OKK_RS13280

106. Glycerophosphodiester Phosphodiesterase (Glycerophosphocholine) (GPDDA1), EC 3.1.4.2, 3.1.4.46
   sn-Glycero-3-phosphocholine + H2O → Choline + Glycerol 3-phosphate + H+  (cytosol)
   Genes: OKK_RS14220 or OKK_RS12555

107. Glycerophosphodiester phosphodiesterase (Glycerophosphoethanolamine) (GPDDA2), EC 3.1.4.46
   sn-Glycero-3-phosphoethanolamine + H2O → Ethanolamine + Glycerol 3-phosphate + H+  (cytosol)
   Genes: OKK_RS14220 or OKK_RS12555

108. Glycerophosphodiester phosphodiesterase (Glycerophosphoglycerol) (GPDDA4), EC 3.1.4.46
   Glycerophosphoglycerol + H2O → Glycerol 3-phosphate + Glycerol + H+  (cytosol)
   Genes: OKK_RS12555 or OKK_RS14220

109. anteisopentadecanoyl-Diacylglycerol kinase (IAPDGK), EC 2.7.1.107
   1,2-Dianteisopentadecanoyl-sn-glycerol + ATP → ADP + H+ + 1,2-dianteisopentadecanoyl-sn-glycerol 3-phosphate (12-methyl-tetradecanoyl, anteiso-C15)  (cytosol)
   Genes: OKK_RS13280

110. isohexadecanoyl-Diacylglycerol kinase (IHXDGK), EC 2.7.1.107
   1,2-Diisohexadecanoyl-sn-glycerol + ATP → ADP + H+ + 1,2-diisohexadecanoyl-sn-glycerol 3-phosphate (14-methyl-pentadecanoyl, iso-C16)  (cytosol)
   Genes: OKK_RS13280

111. isopentadecanoyl-Diacylglycerol kinase (IPDGK), EC 2.7.1.107
   1,2-Diisopentadecanoyl-sn-glycerol + ATP → ADP + H+ + 1,2-diisopentadecanoyl-sn-glycerol 3-phosphate (13-methyl-tetradecanoyl, iso-C15)  (cytosol)
   Genes: OKK_RS13280

112. isotetradecanoyl-Diacylglycerol kinase (ITDGK), EC 2.7.1.107
   1,2-Diisotetradecanoyl-sn-glycerol + ATP → ADP + H+ + 1,2-diisotetradecanoyl-sn-glycerol 3-phosphate (12-methyl-tridecanoyl, iso-C14)  (cytosol)
   Genes: OKK_RS13280

Genes: OKK_RS08835, OKK_RS15020, 1138922.3.145.peg, OKK_RS13510, OKK_RS09415, OKK_RS13280, OKK_RS12305, OKK_RS09760, OKK_RS17085, OKK_RS13435, OKK_RS15900, OKK_RS05990, OKK_RS11495, OKK_RS15750, OKK_RS11500, OKK_RS05985, OKK_RS14220, OKK_RS12555, OKK_RS18395, OKK_RS06005